Cardiolipin Biosynthesis CL(14:0/14:1(9Z)/15:1(11Z)/23:1(9Z)) (SMP0007661, PW008519)

Organism: Saccharomyces cerevisiae
Category: Metabolic

Reactions and transport:
1. Hydrogen Ion + Glycerone phosphate + NADPH => NADP + Glycerol 3-phosphate
2. (2E)-Hexadecenoyl-CoA + Glycerol 3-phosphate => Coenzyme A + 1-palmitoylglycerol 3-phosphate; enzyme: Glycerol-3-phosphate O-acyltransferase (GPT2, SCT1)
3. Palmityl-CoA + 1-palmitoylglycerol 3-phosphate => Coenzyme A + PA(14:0/14:1(9Z)); enzyme: oleoyl-CoA: lysophosphatidate acyltransferase (LOA1, ALE1, TGL4, SLC1, TGL5)
4. Transport: PA(14:0/14:1(9Z)) [Mitochondrial Outer Membrane] => PA(14:0/14:1(9Z)) [Inner Membrane]; transporter: Ups1/Mdm35p heterodimer (UPS1, MDM35)
5. Transport: PA(14:0/14:1(9Z)) [Endoplasmic Reticulum] => PA(14:0/14:1(9Z)) [Mitochondrial Outer Membrane]; transporter: ERMES COMPLEX (MMM1, MDM12, MDM10, MDM34)
6. PA(14:0/14:1(9Z)) + Cytidine triphosphate + Hydrogen Ion => CDP-DG(14:0/14:1(9Z)) + Pyrophosphate; enzyme: Phosphatidate cytidylyltransferase (CDS1, TAM41); EC 2.7.7.41
7. CDP-DG(14:0/14:1(9Z)) + Glycerol 3-phosphate => Cytidine monophosphate + PGP(16:0/16:0) + Hydrogen Ion; enzyme: CDP-diacylglycerol--glycerol-3-phosphate 3-phosphatidyltransferase (PGS1); EC 2.7.8.5
8. Water + PGP(16:0/16:0) => PG(16:0/16:0) + Phosphate; enzyme: Phosphatidylglycerophosphatase GEP4, mitochondrial (GEP4); EC 3.1.3.27
9. PG(16:0/16:0) + CDP-DG(15:1(11Z)/23:1(9Z)) => Cytidine monophosphate + Hydrogen Ion + CL(14:0/14:1(9Z)/15:1(11Z)/23:1(9Z)); enzyme: Cardiolipin synthase (CMP-forming) (CRD1); EC 2.7.8.41
10. CL(14:0/14:1(9Z)/15:1(11Z)/23:1(9Z)) => CL(14:0/14:1(9Z)/15:1(11Z)/23:1(9Z)) (the change is not specified)
11. CL(14:0/14:1(9Z)/15:1(11Z)/23:1(9Z)) => 1-MLCL(0:0/16:0/16:0/16:0); enzyme: lipase Cldp1 (CENPK1137D_3078)
12. 1-MLCL(0:0/16:0/16:0/16:0) => 2-MLCL(16:0/16:0/16:0/0:0)
13. 2-MLCL(16:0/16:0/16:0/0:0) => 2-MLCL(16:0/16:0/16:0/0:0) (the change is not specified)
14. 2-MLCL(16:0/16:0/16:0/0:0) => CL(14:0/14:1(9Z)/15:1(11Z)/23:1(9Z)); enzyme: transacylase Taz1p (CENPK1137D_1833)

Proteins:
Glycerol-3-phosphate O-acyltransferase 2 (GPT2, P36148); Glycerol-3-phosphate O-acyltransferase 1 (SCT1, P32784); acyl-CoA:lyso-phospholipid acyltransferase (ALE1, Q08548); Probable 1-acyl-sn-glycerol-3-phosphate acyltransferase (SLC1, P33333); Lipase 4 (TGL4, P36165); Lysophosphatidic acid:oleoyl-CoA acyltransferase 1 (LOA1, Q06508); Lipase 5 (TGL5, Q12043); CDP-diacylglycerol--glycerol-3-phosphate 3-phosphatidyltransferase (PGS1, P25578); Phosphatidate cytidylyltransferase, mitochondrial (TAM41, P53230); Phosphatidylglycerophosphatase GEP4, mitochondrial (GEP4, P38812); Protein UPS1, mitochondrial (UPS1, Q05776); Mitochondrial distribution and morphology protein 34 (MDM34, P53083); Phosphatidate cytidylyltransferase (CDS1, P38221); Mitochondrial distribution and morphology protein 35 (MDM35, O60200); Maintenance of mitochondrial morphology protein 1 (MMM1, P41800); Mitochondrial distribution and morphology protein 10 (MDM10, P18409); Mitochondrial distribution and morphology protein 12 (MDM12, Q92328); Cardiolipin synthase (CMP-forming) (CRD1, Q07560); lipase Cldp1 (CENPK1137D_3078, N1P9W4); transacylase Taz1p (CENPK1137D_1833, N1NWI7)

Metabolites:
(2E)-Hexadecenoyl-CoA; 1-MLCL(0:0/16:0/16:0/16:0); 1-palmitoylglycerol 3-phosphate; 2-MLCL(16:0/16:0/16:0/0:0); CDP-DG(14:0/14:1(9Z)); CDP-DG(15:1(11Z)/23:1(9Z)); CL(14:0/14:1(9Z)/15:1(11Z)/23:1(9Z)); Coenzyme A; Cytidine monophosphate; Cytidine triphosphate; Glycerol 3-phosphate; Glycerone phosphate; Hydrogen Ion; NADP; NADPH; PA(14:0/14:1(9Z)); PG(16:0/16:0); PGP(16:0/16:0); Palmityl-CoA; Phosphate; Pyrophosphate; Water

Summary:
The biosynthesis of cardiolipin (CL) begins in the endoplasmic reticulum. Glycerone phosphate interacts with an NADPH resulting in the release of NADP and glycerol 3-phosphate. Glycerol 3-phosphate reacts with glycerol-3-phosphate O-acyltransferase resulting in the release of 1-acyl-sn-glycerol 3-phosphate (lysophosphatidic acid or LysoPA). The resulting compound reacts with an acyl-CoA via lysophosphatidate acyltransferase, resulting in the release of a phosphatidic acid (PA or 1,2-diacyl-sn-glycerol 3-phosphate). Phosphatidic acid is transported to the mitochondrial outer membrane. Once in, it gets transported into the mitochondrial inner membrane. The phosphatidic acid reacts with cytidine triphosphate through a phosphatidate cytidyltransferase resulting in the release of a CDP-diacylglycerol (CDP-DG). The resulting compound reacts with a glycerol 3-phosphate through a CDP-diacylglycerol-glycerol-3-phosphate 3-phosphatidyltransferase resulting in the release of cytidine monophosphate and phosphatidylglycerophosphate (PGP). PGP reacts with phosphatidylglycerophosphatase GEP4 resulting in the release of phosphatidylglycerol (PG). PG reacts with a CDP-DG through a cardiolipin synthase resulting in the release of CL and cytidine monophosphate. Cardiolipin remodelling begins with the removal of an acyl chain to form 1-monolysocardiolipin (1-MLCL) via the lipase Cld1p. This is followed by the enzyme Taz1p transferring an acyl chain from a phospholipid (e.g. phosphatidylcholine) to reform cardiolipin.